One subsystem of AGORA 1.03 Hafnia alvei ATCC 51873, a genome-scale metabolic model of Hafnia alvei ATCC 51873: 7 reactions and 14 genes.

1. Adenosine phosphosulfate reductase (Menaquinol)
   Menaquinol 8 + Phosphoadenosine phosphosulfate -> 2 H+ + Menaquinone 8 + adenosine 3,5-bismonophosphate(4-) + Sulfite  (cytosol)
   Genes: 1002364.3.peg.1633

2. Thiosulfate Sulfurtransferase
   hydrogen cyanide + thiosulfate(2-) <-> H+ + Sulfite + thiocyanate  (cytosol)
   Genes: g.23113.CDS.4262

3. Dimethyl sulfoxide reductase (2-demethylmenaquinone)
   2-Demethylmenaquinol 8 [cytosol] + Dimethyl sulfoxide [extracellular space] -> 2-Demethylmenaquinone 8 [cytosol] + Dimethyl sulfide [extracellular space] + H2O [extracellular space]
   Genes: (1002364.3.peg.3668 and 1002364.3.peg.3669 and 1002364.3.peg.3670 and 1002364.3.peg.3671 and 1002364.3.peg.3667) or (1002364.3.peg.4103 and 1002364.3.peg.4104 and 1002364.3.peg.4105)

4. Dimethyl sulfoxide reductase (Menaquinol)
   Dimethyl sulfoxide [extracellular space] + Menaquinol 8 [cytosol] -> Dimethyl sulfide [extracellular space] + H2O [extracellular space] + Menaquinone 8 [cytosol]
   Genes: (and 1002364.3.peg.3668 and 1002364.3.peg.3669 and 1002364.3.peg.3670 and 1002364.3.peg.3671 and 1002364.3.peg.3667) or (1002364.3.peg.4103 and 1002364.3.peg.4104 and 1002364.3.peg.4105)

5. Sulfate adenyltransferase, EC 2.7.7.4
   ATP + GTP + H2O + sulfate -> 5-adenylyl sulfate(2-) + GDP + phosphate + Diphosphate  (cytosol)
   Genes: 1002364.3.peg.3028 or 1002364.3.peg.3029

6. AMP,sulfite:thioredoxin-disulfide oxidoreductase(adenosine-5-phosphosulfate-forming)
   H2O + Phosphoadenosine phosphosulfate + Reduced thioredoxin -> AMP + 2 H+ + phosphate + Sulfite + Oxidized thioredoxin  (cytosol)
   Genes: g.23113.CDS.1896

7. Thioredoxin reductase (EC 1.8.1.9)
   H+ + NADPH + Oxidized thioredoxin <-> NADP+ + Reduced thioredoxin  (cytosol)
   Genes: g.23113.CDS.3433

Subsystem: Sulfur metabolism